Pathway: Terpenoid backbone biosynthesis - Pseudomonas sp. NS1(2017)
KEGG pathway psns00900
Organism: Pseudomonas sp. NS1(2017) (Prokaryotes > Bacteria > other Gammaproteobacteria > Pseudomonas)
Projected from a reference pathway through KEGG orthologs, so not all of it need apply to this organism.
Only part of this genome's gene assignments is listed here.
Class: Metabolism > Metabolism of terpenoids and polyketides

Terpenoids, also known as isoprenoids, are a large class of natural products consisting of isoprene (C5) units. There are two biosynthetic pathways, the mevalonate pathway and the non-mevalonate pathway or the MEP/DOXP pathway, for the terpenoid building blocks: isopentenyl diphosphate (IPP) and dimethylallyl diphosphate (DMAPP). The action of prenyltransferases then generates higher-order building blocks: geranyl diphosphate (GPP), farsenyl diphosphate (FPP), and geranylgeranyl diphosphate (GGPP), which are the precursors of monoterpenoids (C10), sesquiterpenoids (C15), and diterpenoids (C20), respectively. Condensation of these building blocks gives rise to the precursors of sterols (C30) and carotenoids (C40). The MEP/DOXP pathway is absent in higher animals and fungi, but in green plants the MEP/DOXP and mevalonate pathways co-exist in separate cellular compartments. The MEP/DOXP pathway, operating in the plastids, is responsible for the formation of essential oil monoterpenes and linalyl acetate, some sesquiterpenes, diterpenes, and carotenoids and phytol. The mevalonate pathway, operating in the cytosol, gives rise to triterpenes, sterols, and most sesquiterpenes.

C5 isoprenoid biosynthesis, non-mevalonate pathway (module M00096, partly present)
1) D-Glyceraldehyde 3-phosphate + Pyruvate <=> 1-Deoxy-D-xylulose 5-phosphate. Pyruvate + D-Glyceraldehyde 3-phosphate <=> 1-Deoxy-D-xylulose 5-phosphate + CO2 (R05636, EC 2.2.1.7). Catalysed by 1-deoxy-D-xylulose-5-phosphate synthase: CI807_02760.
2) 1-Deoxy-D-xylulose 5-phosphate => 2-C-Methyl-D-erythritol 4-phosphate. 2-C-Methyl-D-erythritol 4-phosphate + NADP+ <=> 1-Deoxy-D-xylulose 5-phosphate + NADPH + H+ (R05688, EC 1.1.1.267). Catalysed by 1-deoxy-D-xylulose-5-phosphate reductoisomerase: CI807_13255.
3) 2-C-Methyl-D-erythritol 4-phosphate => 4-(Cytidine 5'-diphospho)-2-C-methyl-D-erythritol. 2-C-Methyl-D-erythritol 4-phosphate + CTP <=> 4-(Cytidine 5'-diphospho)-2-C-methyl-D-erythritol + Diphosphate (R05633, EC 2.7.7.60). Catalysed by 2-C-methyl-D-erythritol 4-phosphate cytidylyltransferase: CI807_13335.
4) 4-(Cytidine 5'-diphospho)-2-C-methyl-D-erythritol => 2-Phospho-4-(cytidine 5'-diphospho)-2-C-methyl-D-erythritol. 4-(Cytidine 5'-diphospho)-2-C-methyl-D-erythritol + ATP <=> 2-Phospho-4-(cytidine 5'-diphospho)-2-C-methyl-D-erythritol + ADP (R05634, EC 2.7.1.148). Catalysed by 4-diphosphocytidyl-2-C-methyl-D-erythritol kinase: CI807_10475.
5) 2-Phospho-4-(cytidine 5'-diphospho)-2-C-methyl-D-erythritol => 2-C-Methyl-D-erythritol 2,4-cyclodiphosphate. 2-Phospho-4-(cytidine 5'-diphospho)-2-C-methyl-D-erythritol <=> 2-C-Methyl-D-erythritol 2,4-cyclodiphosphate + CMP (R05637, EC 4.6.1.12). Catalysed by 2-C-methyl-D-erythritol 2,4-cyclodiphosphate synthase: CI807_13355.
6) 2-C-Methyl-D-erythritol 2,4-cyclodiphosphate => 1-Hydroxy-2-methyl-2-butenyl 4-diphosphate. 2-C-Methyl-D-erythritol 2,4-cyclodiphosphate + 2 Reduced ferredoxin <=> 1-Hydroxy-2-methyl-2-butenyl 4-diphosphate + H2O + 2 Oxidized ferredoxin (R08689, EC 1.17.7.1). Catalysed by (E)-4-hydroxy-3-methylbut-2-enyl-diphosphate synthase: CI807_00335. Alternatively: 1-Hydroxy-2-methyl-2-butenyl 4-diphosphate + H2O + Oxidized flavodoxin <=> 2-C-Methyl-D-erythritol 2,4-cyclodiphosphate + Reduced flavodoxin (R10859, EC 1.17.7.3). Catalysed by (E)-4-hydroxy-3-methylbut-2-enyl-diphosphate synthase: CI807_00335.
7) 1-Hydroxy-2-methyl-2-butenyl 4-diphosphate => Isopentenyl diphosphate. 1-Hydroxy-2-methyl-2-butenyl 4-diphosphate + 2 Reduced ferredoxin + 2 H+ <=> Isopentenyl diphosphate + 2 Oxidized ferredoxin + H2O (R05884, EC 1.17.7.4). Catalysed by 4-hydroxy-3-methylbut-2-en-1-yl diphosphate reductase: CI807_10675.
8) Isopentenyl diphosphate <=> Dimethylallyl diphosphate. Reaction R01123.

C10-C20 isoprenoid biosynthesis, bacteria (module M00364, partly present)
1) Dimethylallyl diphosphate + Isopentenyl diphosphate => Geranyl diphosphate. Dimethylallyl diphosphate + Isopentenyl diphosphate <=> Diphosphate + Geranyl diphosphate (R01658, EC 2.5.1.1). Catalysed by geranylgeranyl diphosphate synthase, type II: CI807_02755.
2) Geranyl diphosphate + Isopentenyl diphosphate => trans,trans-Farnesyl diphosphate. Geranyl diphosphate + Isopentenyl diphosphate <=> Diphosphate + trans,trans-Farnesyl diphosphate (R02003, EC 2.5.1.10). Catalysed by geranylgeranyl diphosphate synthase, type II: CI807_02755.
3) trans,trans-Farnesyl diphosphate + Isopentenyl diphosphate => Geranylgeranyl diphosphate. trans,trans-Farnesyl diphosphate + Isopentenyl diphosphate <=> Diphosphate + Geranylgeranyl diphosphate (R02061, EC 2.5.1.29). Catalysed by geranylgeranyl diphosphate synthase, type II: CI807_02755.

Further reactions
Acetyl-CoA <=> Acetoacetyl-CoA. 2 Acetyl-CoA <=> CoA + Acetoacetyl-CoA (R00238, EC 2.3.1.9). Catalysed by acetyl-CoA C-acetyltransferase: CI807_09990, CI807_22550, CI807_24040, CI807_26545, CI807_29520.
(S)-3-Hydroxy-3-methylglutaryl-CoA <=> (R)-Mevalonate. (R)-Mevalonate + CoA + 2 NAD+ <=> (S)-3-Hydroxy-3-methylglutaryl-CoA + 2 NADH + 2 H+ (R02081, EC 1.1.1.88). Catalysed by hydroxymethylglutaryl-CoA reductase: CI807_24945.
trans-Anhydromevalonate 5-phosphate => Isopentenyl phosphate. trans-Anhydromevalonate 5-phosphate <=> Isopentenyl phosphate + CO2 (R12895, EC 4.1.1.126). Catalysed by flavin prenyltransferase: CI807_02615.
1-Hydroxy-2-methyl-2-butenyl 4-diphosphate => Dimethylallyl diphosphate. Dimethylallyl diphosphate + 2 Oxidized ferredoxin + H2O <=> 1-Hydroxy-2-methyl-2-butenyl 4-diphosphate + 2 Reduced ferredoxin + 2 H+ (R08210, EC 1.17.7.4). Catalysed by 4-hydroxy-3-methylbut-2-en-1-yl diphosphate reductase: CI807_10675.
trans,trans-Farnesyl diphosphate => di-trans,poly-cis-Undecaprenyl diphosphate. trans,trans-Farnesyl diphosphate + 8 Isopentenyl diphosphate <=> di-trans,poly-cis-Undecaprenyl diphosphate + 8 Diphosphate (R06447, EC 2.5.1.31). Catalysed by undecaprenyl diphosphate synthase: uppS (CI807_13245).
trans,trans-Farnesyl diphosphate => all-trans-Octaprenyl diphosphate. trans,trans-Farnesyl diphosphate + 5 Isopentenyl diphosphate <=> all-trans-Octaprenyl diphosphate + 5 Diphosphate (R09248, EC 2.5.1.90). Catalysed by octaprenyl-diphosphate synthase: CI807_00815.
